One subsystem of AGORA2 Bacteroides sp 9 1 42FAA, a genome-scale metabolic model of Bacteroides sp 9 1 42FAA, version 2.01: 12 reactions and 13 genes.

1. adenylsuccinate lyase, EC 4.3.2.2
   N6-(1,2-Dicarboxyethyl)-AMP <=> AMP + Fumarate  (cytosol)
   Genes: 457395.6.peg.4320

2. adenylosuccinate lyase, EC 4.3.2.2
   (S)-2-[5-Amino-1-(5-phospho-D-ribosyl)imidazole-4-carboxamido]succinate <=> 5-Amino-1-(5-Phospho-D-ribosyl)imidazole-4-carboxamide + Fumarate  (cytosol)
   Genes: 457395.6.peg.4320

3. Phosphoribosylaminoimidazolecarboxamide Formyltransferase, EC 2.1.2.3
   10-Formyltetrahydrofolate + 5-Amino-1-(5-Phospho-D-ribosyl)imidazole-4-carboxamide <=> 5-Formamido-1-(5-phospho-D-ribosyl)imidazole-4-carboxamide + 5,6,7,8-Tetrahydrofolate  (cytosol)
   Genes: 457395.6.3272_12.peg or 457395.6.4386_12.peg

4. IMP Cyclohydrolase, EC 2.1.2.3, 3.5.4.10
   H2O + IMP <=> 5-Formamido-1-(5-phospho-D-ribosyl)imidazole-4-carboxamide  (cytosol)
   Genes: 457395.6.3272_12.peg

5. Glutamine Phosphoribosyldiphosphate Amidotransferase, EC 2.4.2.14
   L-glutamine + H2O + 5-Phospho-alpha-D-ribose 1-diphosphate => L-glutamate + Diphosphate + 5-Phospho-beta-D-ribosylamine  (cytosol)
   Genes: 457395.6.278.peg or 457395.6.4465.peg

6. phosphoribosylglycinamide synthetase, EC 6.3.4.13
   ATP + Glycine + 5-Phospho-beta-D-ribosylamine => ADP + N1-(5-Phospho-D-ribosyl)glycinamide + H+ + phosphate  (cytosol)
   Genes: 457395.6.784.peg

7. phosphoribosylglycinamide formyltransferase, irreversible, EC 2.1.2.2
   10-Formyltetrahydrofolate + N1-(5-Phospho-D-ribosyl)glycinamide => N2-Formyl-N1-(5-phospho-D-ribosyl)glycinamide + H+ + 5,6,7,8-Tetrahydrofolate  (cytosol)
   Genes: 457395.6.1427_4.peg or 457395.6.844_3.peg

8. Phosphoribosylformylglycinamidine Synthase, EC 6.3.5.3
   ATP + N2-Formyl-N1-(5-phospho-D-ribosyl)glycinamide + L-glutamine + H2O => ADP + 2-(Formamido)-N1-(5-phospho-D-ribosyl)acetamidine + L-glutamate + H+ + phosphate  (cytosol)
   Genes: 457395.6.563_5_6.peg or 457395.6.563_5_6.peg

9. phosphoribosylaminoimidazole synthase, EC 6.3.3.1
   ATP + 2-(Formamido)-N1-(5-phospho-D-ribosyl)acetamidine => ADP + 5-amino-1-(5-phospho-D-ribosyl)imidazole + 2 H+ + phosphate  (cytosol)
   Genes: 457395.6.577_8.peg

10. Phosphoribosylaminoimidazole carboxylase, EC 4.1.1.21
   5-amino-1-(5-phospho-D-ribosyl)imidazole + ATP + Bicarbonate => 5-amino-1-(5-phospho-D-ribosyl)imidazole-4-carboxylate + ADP + H+ + phosphate  (cytosol)
   Genes: 457395.6.3204_22.peg

11. phosphoribosylaminoimidazolesuccinocarboxamide synthase, EC 6.3.2.6
   5-amino-1-(5-phospho-D-ribosyl)imidazole-4-carboxylate + L-aspartate + ATP => (S)-2-[5-Amino-1-(5-phospho-D-ribosyl)imidazole-4-carboxamido]succinate + ADP + H+ + phosphate  (cytosol)
   Genes: 457395.6.1729_10.peg

12. GAR transformylase-T, EC 2.1.2.-
   ATP + Formate + N1-(5-Phospho-D-ribosyl)glycinamide => ADP + N2-Formyl-N1-(5-phospho-D-ribosyl)glycinamide + H+ + phosphate  (cytosol)
   Genes: 457395.6.peg.1427

Genes: 457395.6.peg.4320, 457395.6.3272_12.peg, 457395.6.4386_12.peg, 457395.6.3204_22.peg, 457395.6.1427_4.peg, 457395.6.844_3.peg, 457395.6.peg.1427, 457395.6.278.peg, 457395.6.4465.peg, 457395.6.784.peg, 457395.6.577_8.peg, 457395.6.1729_10.peg, 457395.6.563_5_6.peg

Subsystem: Purine synthesis